Path2Models BMID000000141985: Pyruvate metabolism
Organism: Actinobacillus pleuropneumoniae serotype 3 (strain JL03)
38 reactions and 60 genes.
The model assigns no subsystems; reactions are grouped by the KEGG pathway of their KEGG reaction, so a group may be only a fragment of its pathway. Arrows are two-way because the pipeline did not curate directions.

- CoA + acetyl phosphate(2-) ⇌ acetyl-CoA(4-) + phosphate in the intracellular. acetyl-CoA:phosphate acetyltransferase (EC 2.3.1.8), encoded by APJL_0635 or MetaCyc_GIX7_630_MONOMER.
- dihydrolipoylprotein + acetyl-CoA(4-) ⇌ CoA + [Dihydrolipoyllysine-residue acetyltransferase] S-acetyldihydrolipoyllysine in the intracellular. acetyl-CoA:enzyme N6-(dihydrolipoyl)lysine S-acetyltransferase (EC 2.3.1.12), encoded by APJL_0775 or APJL_0774 or APJL_0776.
- H(+) + [Dihydrolipoyllysine-residue acetyltransferase] S-acetyldihydrolipoyllysine + Thiamine diphosphate ⇌ 2-Hydroxyethyl-ThPP + Enzyme N6-(lipoyl)lysine in the intracellular. R03270 (EC 1.2.4.1), encoded by APJL_0776 or APJL_0774 or APJL_0775.
- H(+) + H(+) + pyruvate + Thiamine diphosphate ⇌ CO(2) + 2-Hydroxyethyl-ThPP in the intracellular. pyruvate:thiamin diphosphate acetaldehydetransferase (decarboxylating) (EC 1.2.4.1, 2.2.1.6, 4.1.1.1), encoded by APJL_0776 or APJL_0098 or APJL_0099 or APJL_0729 or APJL_0730 or APJL_0774 or APJL_0775 or MetaCyc_GIX7_772_MONOMER.
- CO(2) + ADP + phosphoenolpyruvate ⇌ ATP + oxaloacetate in the intracellular. ATP:oxaloacetate carboxy-lyase (transphosphorylating;phosphoenolpyruvate-forming) (EC 4.1.1.49), encoded by APJL_0805 or APJL_0355 or MetaCyc_GIX7_359_MONOMER or MetaCyc_GIX7_799_MONOMER.
- H(+) + NADH(2-) + oxaloacetate ⇌ NAD(+) + (S)-malate in the intracellular. (S)-malate:NAD+ oxidoreductase (EC 1.1.1.299, 1.1.1.37, 1.1.1.38), encoded by APJL_1309.
- H2O + fumarate(2-) ⇌ (S)-malate in the intracellular. (S)-malate hydro-lyase (fumarate-forming) (EC 4.2.1.2), encoded by APJL_1792 or MetaCyc_GIX7_1835_MONOMER.
- H(+) + FAD + (S)-malate ⇌ H(+) + FADH2 + oxaloacetate in the intracellular. (S)-Malate:(acceptor) oxidoreductase (EC 1.1.5.4, 1.1.99.16), encoded by APJL_1446.
- H(+) + oxaloacetate + phosphate ⇌ CO(2) + H2O + phosphoenolpyruvate in the intracellular. phosphate:oxaloacetate carboxy-lyase (adding phosphate;phosphoenolpyruvate-forming) (EC 4.1.1.31), encoded by APJL_0355 or APJL_0805.
- H(+) + oxaloacetate ⇌ CO(2) + pyruvate in the intracellular. oxaloacetate carboxy-lyase (pyruvate-forming) (EC 1.1.1.38, 1.1.1.40, 4.1.1.-, 4.1.1.3), encoded by APJL_1393 or APJL_1394 or APJL_1395 or MetaCyc_GIX7_1414_MONOMER or MetaCyc_GIX7_1415_MONOMER or MetaCyc_GIX7_1416_MONOMER.
- H(+) + CO(2) + reduced ferredoxin + acetyl-CoA(4-) ⇌ CoA + oxidized ferredoxin + pyruvate in the intracellular. pyruvate:ferredoxin 2-oxidoreductase (CoA-acetylating) (EC 1.2.7.-, 1.2.7.1), encoded by APJL_0774 or APJL_0775 or APJL_0776 or APJL_1054.
- pyruvate + ATP ⇌ H(+) + ADP + phosphoenolpyruvate in the intracellular. ATP:pyruvate 2-O-phosphotransferase (EC 2.7.1.40), encoded by APJL_0188 or APJL_0367 or MetaCyc_GIX7_192_MONOMER.
- pyruvate + ribonucleoside triphosphate ⇌ ribonucleoside diphosphate + phosphoenolpyruvate in the intracellular. NTP:pyruvate O2-phosphotransferase (EC 2.7.1.40), encoded by APJL_0188.
- H(+) + oxaloacetate + GTP ⇌ CO(2) + GDP(2-) + phosphoenolpyruvate in the intracellular. GTP:oxaloacetate carboxy-lyase (adding GTP;phosphoenolpyruvate-forming) (EC 4.1.1.32), encoded by APJL_0355 or APJL_0805 or MetaCyc_GIX7_359_MONOMER or MetaCyc_GIX7_799_MONOMER.
- H(+) + CO(2) + phosphoenolpyruvate + IDP ⇌ ITP(3-) + oxaloacetate in the intracellular. ITP:oxaloacetate carboxy-lyase (adding ITP; phosphoenolpyruvate-forming) (EC 4.1.1.32, 4.1.1.49), encoded by APJL_0355 or APJL_0805.
- pyruvate + (S)-malate ⇌ (S)-lactate + oxaloacetate in the intracellular. (S)-Lactate:oxaloacetate oxidoreductase (EC 1.1.99.7), encoded by APJL_1891.
- 2 H(+) + pyruvate + 2 ferrocytochrome c ⇌ (S)-lactate + 2 ferricytochrome c in the intracellular. (S)-Lactate:ferricytochrome-c 2-oxidoreductase (EC 1.1.2.3), encoded by APJL_1891.
- H(+) + NADH(2-) + pyruvate ⇌ (S)-lactate + NAD(+) in the intracellular. (S)-Lactate:NAD+ oxidoreductase (EC 1.1.1.27), encoded by APJL_1891 or MetaCyc_GIX7_1639_MONOMER or MetaCyc_GIX7_1640_MONOMER or MetaCyc_GIX7_1942_MONOMER.
- H2O + (S)-lactaldehyde + NAD(+) ⇌ 2 H(+) + NADH(2-) + (S)-lactate in the intracellular. (S)-lactaldehyde:NAD+ oxidoreductase (EC 1.2.1.-, 1.2.1.21, 1.2.1.22), no gene assigned.
- H(+) + NADH(2-) + Enzyme N6-(lipoyl)lysine ⇌ dihydrolipoylprotein + NAD(+) in the intracellular. enzyme N6-(dihydrolipoyl)lysine:NAD+ oxidoreductase (EC 1.8.1.4), encoded by APJL_0774 or APJL_0481 or APJL_0482 or APJL_0775 or APJL_0776.
- H(+) + NADH(2-) + acetyl-CoA(4-) ⇌ CoA + acetaldehyde + NAD(+) in the intracellular. acetaldehyde:NAD+ oxidoreductase (CoA-acetylating) (EC 1.2.1.10), encoded by APJL_1029 or MetaCyc_GIX7_2111_MONOMER.
- H2O + acetaldehyde + NAD(+) ⇌ 2 H(+) + NADH(2-) + acetate in the intracellular. Acetaldehyde:NAD+ oxidoreductase (EC 1.17.1.4, 1.2.1.18, 1.2.1.19, 1.2.1.21, 1.2.1.22, 1.2.1.24, 1.2.1.28, 1.2.1.3, 1.2.1.31, 1.2.1.32, 1.2.1.36, 1.2.1.39, 1.2.1.41, 1.2.1.46, 1.2.1.47, 1.2.1.48, 1.2.1.5, 1.2.1.69, 1.2.1.8, 1.5.1.12), encoded by MetaCyc_GIX7_2111_MONOMER.
- acetyl phosphate(2-) + ADP ⇌ acetate + ATP in the intracellular. ATP:acetate phosphotransferase (EC 2.7.2.1, 2.7.2.15), encoded by APJL_0636 or MetaCyc_GIX7_631_MONOMER.
- H2O + acetyl phosphate(2-) ⇌ H(+) + acetate + phosphate in the intracellular. Acetyl phosphate phosphohydrolase (EC 3.6.1.7), encoded by APJL_0144.
- acetyl phosphate(2-) + phosphate ⇌ diphosphate(3-) + acetate in the intracellular. diphosphate:acetate phosphotransferase (EC 2.7.2.12), encoded by APJL_0636.
- CO(2) + phosphoenolpyruvate + phosphate ⇌ diphosphate(3-) + oxaloacetate in the intracellular. diphosphate:oxaloacetate carboxy-lyase (transphosphorylating;phosphoenolpyruvate-forming) (EC 4.1.1.38), encoded by MetaCyc_GIX7_359_MONOMER or MetaCyc_GIX7_799_MONOMER.
- pyruvate + ATP + bicarbonate ⇌ H(+) + oxaloacetate + ADP + phosphate in the intracellular. Pyruvate:carbon-dioxide ligase (ADP-forming) (EC 6.4.1.1), encoded by APJL_1393 or APJL_1394 or APJL_1395 or MetaCyc_GIX7_1959_MONOMER.
- H(+) + oxaloacetate + NADPH ⇌ NADP(+) + (S)-malate in the intracellular. (S)-malate:NADP+ oxidoreductase (EC 1.1.1.299, 1.1.1.82), encoded by APJL_1309 or MetaCyc_GIX7_1316_MONOMER or MetaCyc_GIX7_1639_MONOMER or MetaCyc_GIX7_1640_MONOMER.
- CO(2) + pyruvate + NADPH ⇌ NADP(+) + (S)-malate in the intracellular. (S)-Malate:NADP+ oxidoreductase(oxaloacetate-decarboxylating) (EC 1.1.1.38, 1.1.1.39, 1.1.1.40, 4.1.1.3), encoded by MetaCyc_GIX7_1316_MONOMER or MetaCyc_GIX7_1639_MONOMER or MetaCyc_GIX7_1640_MONOMER.
- NAD(+) + (S)-malate ⇌ NADH(2-) + CO(2) + pyruvate in the intracellular. (S)-malate:NAD+ oxidoreductase (decarboxylating) (EC 1.1.1.38, 1.1.1.39, 1.1.1.40, 4.1.1.3), encoded by MetaCyc_GIX7_1316_MONOMER or MetaCyc_GIX7_1639_MONOMER or MetaCyc_GIX7_1640_MONOMER.
- H(+) + NADH(2-) + pyruvate ⇌ (R)-lactate + NAD(+) in the intracellular. (R)-Lactate:NAD+ oxidoreductase (EC 1.1.1.28), encoded by APJL_0685 or MetaCyc_GIX7_680_MONOMER.
- H(+) + (R)-lactate + glutathione ⇌ (R)-S-lactoylglutathionate(1-) + H2O in the intracellular. (R)-S-Lactoylglutathione hydrolase (EC 3.1.2.6), encoded by APJL_0439 or MetaCyc_GIX7_128_MONOMER or MetaCyc_GIX7_440_MONOMER.
- methylglyoxal + glutathione ⇌ (R)-S-lactoylglutathionate(1-) in the intracellular. (R)-S-Lactoylglutathione methylglyoxal-lyase (isomerizing) (EC 4.4.1.5), encoded by APJL_0182 or MetaCyc_GIX7_186_MONOMER or MetaCyc_GIX7_1813_MONOMER.
- CoA + pyruvate ⇌ acetyl-CoA(4-) + formate in the intracellular. Acetyl-CoA:formate C-acetyltransferase (EC 1.97.1.4, 2.3.1.54), encoded by APJL_1054 or APJL_0774 or APJL_0775 or APJL_0776 or MetaCyc_GIX7_1050_MONOMER.
- H2O + acetyl-CoA(4-) + 3-methyl-2-oxobutanoate ⇌ H(+) + CoA + (2S)-2-isopropylmalate(2-) in the intracellular. acetyl-CoA:3-methyl-2-oxobutanoate C-acetyltransferase (thioester-hydrolysing, carboxymethyl-forming) (EC 2.3.3.13, 4.1.3.12), encoded by APJL_0414 or MetaCyc_GIX7_417_MONOMER.
- H(+) + malonyl-CoA(5-) + ADP + phosphate ⇌ acetyl-CoA(4-) + ATP + bicarbonate in the intracellular. Acetyl-CoA:carbon-dioxide ligase (ADP-forming) (EC 6.4.1.2), encoded by APJL_0626 or APJL_1511 or APJL_1907 or APJL_1908.
- H2O + pyruvate + ATP ⇌ 2 H(+) + AMP + phosphoenolpyruvate + phosphate in the intracellular. ATP:pyruvate,water phosphotransferase (EC 2.7.9.2), encoded by APJL_0188.
- succinate(2-) + Ubiquinone ⇌ Ubiquinol + fumarate(2-) in the intracellular. Succinate:ubiquinone oxidoreductase (EC 1.3.5.1), encoded by APJL_1553 or APJL_1554 or APJL_1555 or APJL_1556.